One subsystem of 61646.0 (lanl/friendlyNets), a genome-scale metabolic model of Lelliottia amnigena: 6 reactions and 6 genes.
The model file names no subsystems; reactions are grouped by the subsystem or pathway that their identifiers have in BiGG, VMH, KEGG or MetaCyc, so a group may be only a fragment of its pathway.

1. dTTP:alpha-D-glucose-1-phosphate thymidylyltransferase, EC 2.7.7.24
   Glucose-1-phosphate + TTP → PPi + dTDPglucose  (cytosol)
   Genes: QXZ21615.1

2. dTDPglucose 4,6-hydro-lyase, EC 4.2.1.46
   dTDPglucose → H2O + dTDP-4-oxo-6-deoxy-D-glucose  (cytosol)
   Genes: QXZ21277.1

3. dTDP-4-dehydro-6-deoxy-D-glucose 3,5-epimerase, EC 5.1.3.13
   dTDP-4-oxo-6-deoxy-D-glucose ⇌ dTDP-4-oxo-L-rhamnose  (cytosol)
   Genes: QXZ21279.1

4. dTDP-6-deoxy-L-mannose:NADP+ 4-oxidoreductase, EC 1.1.1.133
   dTDP-rhamnose + NADP ⇌ NADPH + H+ + dTDP-4-oxo-L-rhamnose  (cytosol)
   Genes: QXZ21278.1

5. 1D-myo-Inositol 3-phosphate phosphohydrolase, EC 3.1.3.25
   Inositol 3-phosphate + H2O → Phosphate + L-Inositol  (cytosol)
   Genes: QXZ20922.1

6. ATP:D-glucose 6-phosphotransferase, EC 2.7.1.1, 2.7.1.2
   ATP + D-Glucose → ADP + H+ + D-glucose-6-phosphate  (cytosol)
   Genes: QXZ21021.1

Genes: QXZ21279.1, QXZ21277.1, QXZ21615.1, QXZ20922.1, QXZ21021.1, QXZ21278.1

Subsystem: Streptomycin biosynthesis